Organism: Bos taurus
Category: Metabolite Pathway / Metabolic
Propagated by homology from SMP0017078

Description
A triglyceride (TG, triacylglycerol, TAG, or triacylglyceride) is an ester derived from glycerol and three fatty acids. Triglycerides are the main constituents of body fat in humans and other animals, as well as vegetable fat. They are also present in the blood to enable the bidirectional transference of adipose fat and blood glucose from the liver, and are a major component of human skin oils. (Wikipedia) De novo biosynthesis of triglycerides is also known as the phosphatidic acid pathway, and it is mainly associated with the liver and adipose tissue. All membrane-localized enzymes are coloured dark green in the image. First, dihydroxyacetone phosphate (or glycerone phosphate) from glycolysis is used by the cytosolic enzyme glycerol-3-phosphate dehydrogenase [NAD(+)] to synthesize sn-glycerol 3-phosphate. Second, the mitochondrial outer membrane enzyme glycerol-3-phosphate acyltransferase esterifies an acyl-group to the sn-1 position of sn-glycerol 3-phosphate to form 1-acyl-sn-glycerol 3-phosphate (lysophosphatidic acid or LPA). The next three steps are localized to the endoplasmic reticulum membrane. The enzyme 1-acyl-sn-glycerol-3-phosphate acyltransferase converts LPA into phosphatidic acid (1,2-diacyl-sn-glycerol 3-phosphate) by esterifying an acyl-group to the sn-2 position of the glycerol backbone. Next, magnesium-dependent phosphatidate phosphatase catalyzes the conversion of phosphatidic acid into diacylglycerol. Last, the enzyme diacylglycerol O-acyltransferase synthesizes triacylglycerol from diacylglycerol and a fatty acyl-CoA.

Reactions among these elements
1. Dihydroxyacetone phosphate + NADH => Glycerol 3-phosphate + NAD; catalysed by Glycerol-3-phosphate dehydrogenase [NAD(+)], cytoplasmic (GPD1)
2. Pentadecanoyl-CoA + Glycerol 3-phosphate => Coenzyme A + LysoPA(15:0/0:0); catalysed by Glycerol-3-phosphate acyltransferase (GNPAT), glycerol-3-phosphate acyltransferase
3. LysoPA(15:0/0:0) + Tetracosanoyl-CoA   => Coenzyme A + PA(15:0/24:0); catalysed by 1-Acyl-sn-glycerol-3-phosphate acyltransferase (AGPAT1)
4. PA(15:0/24:0) + Water => DG(15:0/24:0/0:0) + Phosphate; catalysed by Phosphatidate phosphatase
5. DG(15:0/24:0/0:0) + Eicosanoyl-CoA => TG(15:0/24:0/20:0) + Coenzyme A; catalysed by Diacylglycerol O-acyltransferase

Proteins
Glycerol-3-phosphate dehydrogenase [NAD(+)], cytoplasmic (GPD1, Q5EA88)

Metabolites
Coenzyme A; DG(15:0/24:0/0:0); Dihydroxyacetone phosphate; Eicosanoyl-CoA; Glycerol 3-phosphate; Hydrogen Ion; LysoPA(15:0/0:0); NAD; NADH; PA(15:0/24:0); Pentadecanoyl-CoA; Phosphate; Tetracosanoyl-CoA  ; TG(15:0/24:0/20:0); Water

References
PMID 16305752, PMID 16276094, PMID 11860120, PMID 19393038, PMID 11827942, PMID 12077321

Pathway: De Novo Triacylglycerol Biosynthesis TG(15:0/24:0/20:0) (SMP0151481, PW153150)